AGORA2 Streptococcus pneumoniae GA19923, a genome-scale metabolic model of Streptococcus pneumoniae GA19923: subsystems with one or two reactions

Benzoate degradation
- 2-Hydroxymuconate <-> 4-Oxalocrotonate in the cytosol. 4-oxalocrotonate tautomerase (EC 5.3.2.6), encoded by CN68_RS08760.

Others
- proton + Nicotinamide adenine dinucleotide - reduced + L-serine + Tetrahydropteroyltri L glutamate <-> 5 Methyltetrahydropteroyltri L glutamate + Glycine + Water + Nicotinamide adenine dinucleotide in the cytosol. 5-methyltetrahydropteroyltri-l-glutamate synthesis, no gene assigned.
- Water + Peptide-L-methionine + Oxidized thioredoxin <-> Peptide-L-methionine (R)-S-oxide + Reduced thioredoxin in the cytosol. Peptide-methionine thioredoxin-disulfide S-oxidoreductase, encoded by CN68_RS07525 or CN68_RS06455.

Fatty acid oxidation
- acyl carrier protein + Acetyl-CoA <-> Acetyl-ACP + Coenzyme A in the cytosol. Acetyl Coenzyme A Acp Transacylase (EC 2.3.1.38), encoded by CN68_RS05400 and CN68_RS05425.
- acyl carrier protein + Malonyl-CoA <-> Coenzyme A + Malonyl-[acyl-carrier protein] in the cytosol. Malonyl Coenzyme A-Acp Transacylase (EC 2.3.1.85), encoded by CN68_RS05415.

Ascorbate and aldarate metabolism
- L-ascorbate-6-phosphate + Water -> 3-keto-L-gulonate-6-phosphate + proton in the cytosol. L-ascorbate 6-phosphate lactonase (EC 3.1.1.-), encoded by CN68_RS12765.
- GDP-alpha-D-mannose(2-) <-> GDP-L-galactose in the cytosol. GDPmannose 3,5-epimerase, no gene assigned.

Biotin metabolism
- Holocarboxylase (biotin covalent bound to Lys residue of apoC) + ATP + Bicarbonate -> ADP + Carboxybiotin-carboxyl-carrier protein + proton + hydrogenphosphate in the cytosol. biotin-carboxyl-carrier-protein:carbon-dioxide ligase (ADP-forming), encoded by unknown gene and CN68_RS05430 and CN68_RS11820 and CN68_RS05440.

N-glycan degradation
- Dolichyl phosphate D-mannose, human liver homolog + 10 Water <-> dolichyl phosphate(2-) + 10 proton + 10 D-Mannose in the cytosol. Dolichyl-beta-D-mannosyl-phosphate dolichylphosphohydrolase, no gene assigned.

Citric acid cycle
- 2-Demethylmenaquinol 8 + Fumarate -> 2-Demethylmenaquinone 8 + Succinate in the cytosol. fumarate reductase (EC 1.3.99.1), no gene assigned.

Nucleotide sugar metabolism
- dTTP + D-Glucose 1-phosphate + proton -> dTDP-glucose(2-) + Diphosphate in the cytosol. Glucose-1-Phosphate Thymidylyltransferase (EC 2.7.7.24), encoded by CN68_RS05175.
- dTDP-glucose(2-) -> dTDP-4-dehydro-6-deoxy-alpha-D-glucose(2-) + Water in the cytosol. DTDPglucose 4, 6-Dehydratase (EC 4.2.1.46), encoded by CN68_RS05185.

Lipopolysaccharide biosynthesis
- hydrogenphosphate + Sucrose <-> D-Fructose + D-Glucose 1-phosphate in the cytosol. Glucosyltransferase IV, reversible (EC 2.4.1.-), encoded by CN68_RS11785.
- dTDP-4-dehydro-6-deoxy-L-mannose(2-) + proton + Nicotinamide adenine dinucleotide phosphate - reduced <-> dTDP-L-rhamnose + Nicotinamide adenine dinucleotide phosphate in the cytosol. dTDP-4-dehydrorhamnose reductase, reversible (EC 1.1.1.133), encoded by CN68_RS05190.

tRNA Charging
- L-Glutamyl-tRNA(Glu) + proton + Nicotinamide adenine dinucleotide phosphate - reduced -> L-Glutamate 1-semialdehyde + Nicotinamide adenine dinucleotide phosphate + tRNA (Glu) in the cytosol. glutamyl-tRNA reductase (EC 1.2.1.70), no gene assigned.
- ATP + L-glutamate + tRNA (Glu) -> AMP + L-Glutamyl-tRNA(Glu) + Diphosphate in the cytosol. Glutamyl-tRNA synthetase (EC 6.1.1.17), encoded by CN68_RS13045.

Miscellaneous
- Carbon dioxide + Water <-> proton + Bicarbonate in the cytosol. Carboxylic Acid Dissociation (EC 4.2.1.1), encoded by CN68_RS03660.
- 4 Fe2+ + 4 proton + O2 <-> 4 Fe3+ + 2 Water in the extracellular space. Fe (II):Oxygen Oxidoreductase (EC 1.16.3.1), no gene assigned.

N-glycan metabolism
- dolichyl phosphate(2-) + GDP-alpha-D-mannose(2-) -> Dolichyl phosphate D-mannose, human liver homolog + GDP in the cytosol. GDPmannose:Dolichyl-Phosphate O-Beta-D-Mannosyltransferase (EC 2.4.1.83), no gene assigned.

Biosynthesis of siderophore group nonribosomal peptides
- Water + Isochorismate -> 2,3-Dihydro-2,3-dihydroxybenzoate + Pyruvate in the cytosol. isochorismatase (EC 3.3.2.1), encoded by CN68_RS11145.

Glyoxylate and dicarboxylate metabolism
- 2-phosphonatoglycolate(3-) + Water -> glycolate + hydrogenphosphate in the cytosol. Phosphoglycolate Phosphatase (EC 3.1.3.18), encoded by CN68_RS04015.

Oxidative phosphorylation
- Water + Diphosphate -> proton + 2 hydrogenphosphate in the cytosol. Inorganic Diphosphatase (EC 3.6.1.1), encoded by CN68_RS10150.

Lipoate metabolism
- ATP + Lipoate <-> lipoyl-AMP(1-) + Diphosphate in the cytosol. RE1944 (EC 2.3.1.65), encoded by CN68_RS08190.

ROS detoxification
- 2 proton + 2 superoxide -> Hydrogen peroxide + O2 in the cytosol. Superoxide Dismutase (EC 1.15.1.1), encoded by CN68_RS06910.
- Hydrogen peroxide + Reduced thioredoxin -> 2 Water + Oxidized thioredoxin in the cytosol. hydrogen peroxide reductase (thioredoxin) (EC 1.11.1.7), encoded by CN68_RS11205.

Sulfur metabolism
- proton + Nicotinamide adenine dinucleotide phosphate - reduced + Oxidized thioredoxin <-> Nicotinamide adenine dinucleotide phosphate + Reduced thioredoxin in the cytosol. Thioredoxin reductase (EC 1.8.1.9), encoded by CN68_RS10295 or CN68_RS07080.

Methane metabolism
- formaldehyde + D-xylulose 5-phosphate(2-) <-> glycerone + Glyceraldehyde 3-phosphate in the cytosol. D-Xylulose-5-phosphate:formaldehyde glycolaldehydetransferase, no gene assigned.

Unassigned
- ATP + D-glycerate -> 3-Phospho-D-glycerate + ADP + proton in the cytosol. ATP:(R)-Glycerate 3-Phosphotransferase Ec:2.7.1.31, encoded by CN68_RS04420 or CN68_RS06020 or CN68_RS08260.